1126011.4 (emmamglass/PATHGENN): Xylene degradation
Organism: Listeria monocytogenes 07PF0776
4 reactions and 3 genes.
The model file names no subsystems; reactions are grouped by the subsystem or pathway that their identifiers have in BiGG, VMH, KEGG or MetaCyc, so a group may be only a fragment of its pathway.
The model names genes by KEGG entries, such as lmf:LMOf2365_1173. These are probably homologs, not this organism's own genes.

1. Propanal:Nad+ Oxidoreductase (Coa-Acylating) (rxn09944_c), EC 1.2.1.-, 1.2.1.87
   NAD + CoA + Propanal <-> NADH + H+ + Propionyl-CoA  (cytosol)
   Genes: lmf:LMOf2365_1173

2. 2-Hydroxy-5-Methyl-Cis,Cis-Muconate 2-Oxo-5-Methyl-Cis-Muconate Isomerase (rxn03690_c), EC 5.3.2.-
   2-Hydroxy-5-methyl-cis,cis-muconate <-> 2-Oxo-5-methyl-cis-muconate  (cytosol)
   Genes: lmf:LMOf2365_2536

3. 4-Methylcatechol:oxygen 2,3-oxidoreductase(decyclizing) (rxn03607_c), EC 1.13.11.2
   4-Methylcatechol + O2 -> 2-Hydroxy-5-methyl-cis,cis-muconic semialdehyde + H+  (cytosol)
   Genes: lmf:LMOf2365_0677

4. 3-Methylcatechol:oxygen 2,3-oxidoreductase(decyclizing) (rxn02861_c), EC 1.13.11.2
   3-Methylcatechol + O2 -> 2-Hydroxy-6-oxo-hept-2,4-dienoate + H+  (cytosol)
   Genes: lmf:LMOf2365_0677

Genes: lmf:LMOf2365_1173, lmf:LMOf2365_2536, lmf:LMOf2365_0677